One subsystem of Andres (Talon-Jost/SynCom), a genome-scale metabolic model of an organism or community that the file does not name: 20 reactions.

- UDPglucuronate + Estrone <=> UDP + Estrone glucuronide in the cytosol. UDPglucuronate beta-D-glucuronosyltransferase(acceptor-unspecific) (EC 2.4.1.17), no gene assigned.
- 2 H+ + 2 UDPglucuronate + Bilirubin => 2 UDP + Bilirubin-bisglucuronoside in the cytosol. UDPglucuronate beta-D-glucuronosyltransferase(acceptor-unspecific) (EC 2.4.1.17), no gene assigned.
- UDPglucuronate + Androsterone <=> UDP + Androsterone glucuronide in the cytosol. UDPglucuronate beta-D-glucuronosyltransferase(acceptor-unspecific) (EC 2.4.1.17), no gene assigned.
- UDPglucuronate + Testosterone <=> UDP + Testosterone glucuronide in the cytosol. 17beta-hydroxysteroid UDP-glucuronosyltransferase (EC 2.4.1.17), no gene assigned.
- H+ + UDPglucuronate + Tretin M => UDP + Retinoyl glucuronide in the cytosol. rxn02078 (EC 2.4.1.17), no gene assigned.
- UDPglucuronate + Estradiol <=> UDP + Estradiol-17beta 3-glucuronide in the cytosol. UDPglucuronate beta-D-glucuronosyltransferase(acceptor-unspecific) (EC 2.4.1.17), no gene assigned.
- UDPglucuronate + Etiocholan-3alpha-ol-17-one <=> UDP + Etiocholan-3alpha-ol-17-one 3-glucuronide in the cytosol. UDPglucuronate beta-D-glucuronosyltransferase(acceptor-unspecific) (EC 2.4.1.17), no gene assigned.
- UDPglucuronate + 2-Methoxyestrone <=> UDP + 2-Methoxyestrone 3-glucuronide in the cytosol. UDPglucuronate beta-D-glucuronosyltransferase(acceptor-unspecific) (EC 2.4.1.17), no gene assigned.
- UDPglucuronate + 2-Methoxyestradiol-17beta <=> UDP + 2-Methoxy-estradiol-17beta 3-glucuronide in the cytosol. UDPglucuronate beta-D-glucuronosyltransferase(acceptor-unspecific) (EC 2.4.1.17), no gene assigned.
- UDPglucuronate + Estriol <=> UDP + 16-Glucuronide-estriol in the cytosol. UDPglucuronate beta-D-glucuronosyltransferase(acceptor-unspecific) (EC 2.4.1.17), no gene assigned.
- UDPglucuronate + Trichloroethanol <=> UDP + Urochloralic acid in the cytosol. UDP-glucuronate beta-D-glucuronosyltransferase (EC 2.4.1.17), no gene assigned.
- UDPglucuronate + SN-38 <=> UDP + SN-38G in the cytosol. rxn11787 (EC 2.4.1.17), no gene assigned.
- UDPglucuronate + Codeine <=> UDP + Codeine-6-glucuronide in the cytosol. rxn11789 (EC 2.4.1.17), no gene assigned.
- UDPglucuronate + Morphine <=> UDP + Morphine-3-glucuronide in the cytosol. rxn11790 (EC 2.4.1.17), no gene assigned.
- UDPglucuronate + Morphine <=> UDP + Morphine-6-glucuronide in the cytosol. rxn11791 (EC 2.4.1.17), no gene assigned.
- UDPglucuronate + ROH <=> UDP + Glucuronide in the cytosol. UDPglucuronate beta-D-glucuronosyltransferase (acceptor-unspecific) (EC 2.4.1.17), no gene assigned.
- H2O + UDPglucuronate => UDP + Glucuronate in the cytosol. UDP-glucuronate glucuronohydrolase (EC 2.4.1.17), no gene assigned.
- H2O + UDPglucuronate => UDP + beta-D-Glucuronic acid in the cytosol. UDP-glucuronate glucuronohydrolase (EC 2.4.1.17), no gene assigned.
- UDPglucuronate + 4-(Methylnitrosamino)-1-(3-pyridyl)-1-butanol <=> UDP + 4-(Methylnitrosamino)-1-(3-pyridyl)-1-butanol glucuronide in the cytosol. R09426 (EC 2.4.1.17), no gene assigned.
- H+ + UDPglucuronate + 4-(Methylnitrosamino)-1-(3-pyridyl)-1-butanol <=> UDP + NNAL-N-glucuronide in the cytosol. R09427 (EC 2.4.1.17), no gene assigned.

Subsystem: nicotine degradation V